EMBL GEMs Desulfovibrio desulfuricans subsp desulfuricans DSM 642, a genome-scale metabolic model of Desulfovibrio desulfuricans subsp desulfuricans DSM 642: subsystems with one or two reactions
The model file names no subsystems; reactions are grouped by the subsystem or pathway that their identifiers have in BiGG, VMH, KEGG or MetaCyc, so a group may be only a fragment of its pathway.

1 2 Propanediol Catabolism
1. R Propane 1 2 diol dehydratase
   (R)-Propane-1,2-diol => H2O + Propanal  (cytosol)
2. Alcohol dehydrogenase Propanal, EC 1.1.1.202
   H+ + NADH + Propanal <=> NAD+ + 1-Propanol  (cytosol)
   Genes: WP_022659057.1

Alternate Carbon, Butanediol Metabolism
1. Acetoin dehydrogenase
   CoA + NAD+ + R Acetoin => Acetaldehyde + Acetyl-CoA + H+ + NADH  (cytosol)
   Genes: WP_022660042.1 and J8J02_RS07555 [WP_022660105_1] and J8J02_RS07560 [WP_022660106_1] and WP_022660108.1

Nucleotides
1. Adenylate kinase (d form)
   DAMP + DATP <=> 2 DADP  (cytosol)
   Genes: J8J02_RS12155 [WP_022659482_1]
2. Sulfate adenylyltransferase, EC 2.7.7.4
   ATP + H+ + Sulfate => Adenosine 5'-phosphosulfate + Diphosphate  (cytosol)
   Genes: sat [WP_022659766_1]

Purine synthesis
1. Adenosine kinase
   Adenosine + GTP => AMP + GDP + H+  (cytosol)
   Genes: J8J02_RS01590 [WP_022657599_1]
2. Adenosine kinase
   Adenosine + DGTP => AMP + DGDP + H+  (cytosol)
   Genes: J8J02_RS01590 [WP_022657599_1]

Thiamine metabolism
1. 4 amino 5 hydroxymethyl 2 methylpyrimidine synthetase
   5-amino-1-(5-phospho-D-ribosyl)imidazole + 2 H+ => 4-Amino-5-hydroxymethyl-2-methylpyrimidine + Glycolaldehyde + Phosphate  (cytosol)
   Genes: thiC [WP_022659507_1]
2. Thiaminase, EC 3.5.99.2
   H2O + Thiamin => 4-Amino-5-hydroxymethyl-2-methylpyrimidine + 4-Methyl-5-(2-hydroxyethyl)-thiazole + H+  (cytosol)

IMP Biosynthesis
1. Phosphoribosylaminoimidazole carboxylase, EC 4.1.1.21
   5-amino-1-(5-phospho-D-ribosyl)imidazole + CO2 <=> 5-amino-1-(5-phospho-D-ribosyl)imidazole-4-carboxylate + H+  (cytosol)
   Genes: purE [WP_022658908_1]

Tryptophan metabolism
1. Aldehyde dehydrogenase (indole-3-acetaldehyde, NAD), EC 1.2.1.3
   H2O + NAD+ + Indole 3 acetaldehyde => 2 H+ + NADH + Indole 3 acetate  (cytosol)
2. Tryptophan transaminase, EC 2.6.1.27
   2-Oxoglutarate + L-Tryptophan <=> L-Glutamate + Indolepyruvate  (cytosol)
   Genes: WP_022658805.1 or J8J02_RS13845 [WP_022658833_1] or pdxR [WP_022659639_1] or WP_027180711.1

Ubiquinone Biosynthesis
1. S-adenosylmethione:2-demthylmenaquinone methyltransferase (menaquinone 8)
   2-Demethylmenaquinone 8 + S-Adenosyl-L-methionine + H+ => S-Adenosyl-L-homocysteine + Menaquinol 8  (cytosol)
   Genes: WP_022659811.1

Starch and sucrose metabolism
1. Beta-glucosidase, EC 3.2.1.74
   H2O + Cellobiose => 2 D-Glucose  (cytosol)

Aromatic Compounds Degradation, Toluene Pathway
1. Catechol 2 3 dioxygenase, EC 1.13.11.2
   O2 + Catechol => 2-Hydroxymuconate semialdehyde  (cytosol)
2. 2 hydroxymuconic semi aldehyde, EC 3.7.1.9
   H2O + 2-Hydroxymuconate semialdehyde => Formate + 2 H+ + 2-Oxopent-4-enoate  (cytosol)
   Genes: WP_022658699.1

Cellulose Metabolism
1. Cellobiose phosphorylase, EC 2.4.1.20
   Phosphate + Cellobiose <=> D-Glucose 1-phosphate + D-Glucose  (cytosol)
   Genes: WP_081640499.1

Other function
1. Choline dehydrogenase  FAD dependent, EC 1.1.99.1
   Choline + FAD => Betaine aldehyde + FADH2  (cytosol)
   Genes: WP_022659057.1

Glycerolipid metabolism
1. Dihydroxyacetone kinase, EC 2.7.1.29
   ATP + Dihydroxyacetone => ADP + Dihydroxyacetone phosphate + H+  (cytosol)

Fatty Acid Degradation
1. Fatty acid  CoA ligase  tetradecanoate
   ATP + CoA + Tetradecanoate (n-C14:0) => AMP + Diphosphate + Tetradecanoyl-CoA (n-C14:0CoA)  (cytosol)
   Genes: J8J02_RS07300 [WP_022657424_1] or WP_022658800.1 or J8J02_RS14195 [WP_022658902_1]

Fructose and mannose metabolism
1. D Fructose 1 phosphate D glyceraldehyde 3 phosphate lyase, EC 4.1.2.13
   D-Fructose 1-phosphate <=> Dihydroxyacetone phosphate + D-Glyceraldehyde  (cytosol)
   Genes: J8J02_RS01780 [WP_022657639_1]

Methane metabolism
1. Formate dehydrogenase, EC 1.2.1.2
   Formate + NAD+ => CO2 + NADH  (cytosol)
   Genes: J8J02_RS09760 [WP_022658494_1] and J8J02_RS13710 [WP_022659674_1]

Wood Ljungadhl Pathway
1. Formate Dehydrogenase(Ferredoxin dependent)
   CO2 + H+ + Ferredoxin (reduced form 4:2) => Formate + Ferredoxin (oxidized form 4:2)  (cytosol)
   Genes: WP_022658365.1

Phosphate and sulfur
1. FMN dependent monooxygenase  taurine
   O2 + Taurine + Flavin mononucleotide reduced => FMN + H+ + H2O + Sulfite + Aminoacetaldehyde  (cytosol)

Photosynthesis
1. Ferredoxin---NADP+ reductase, EC 1.18.1.2
   H+ + NADP+ + 2 Reduced ferredoxin <=> NADPH + 2 Oxidized ferredoxin  (cytosol)

Putative Transporters
1. D-galactarte transport via proton symport, reversible
   D-Galactarate [extracellular space] + H+ [extracellular space] <=> D-Galactarate [cytosol] + H+ [cytosol]

One carbon pool by folate
1. Glycine cleavage complex, EC 2.1.2.10
   5,6,7,8-Tetrahydrofolate + S Aminomethyldihydrolipoylprotein => 5,10-Methylenetetrahydrofolate + Ammonium + Dihydrolipolprotein  (cytosol)
   Genes: WP_022659598.1

Galactose metabolism
1. Beta-glucuronidase (tryptophanyl)
   H2O + Tryptophanyl-beta-D-glucuronide => D-Glucuronate + H+ + L-Tryptophan  (cytosol)
2. Glucuronosyltransferase (tryptophanyl)
   L-Tryptophan + UDP-D-glucuronate <=> UDP + Tryptophanyl-beta-D-glucuronide  (cytosol)

Glyoxylate Metabolism
1. Glycerate kinase, EC 2.7.1.31
   ATP + (R)-Glycerate => 3-Phospho-D-glycerate + ADP + H+  (cytosol)
   Genes: J8J02_RS00060 [WP_022659084_1]
2. Glycolate dehydrogenase (NAD), EC 1.1.1.79
   Glyoxylate + H+ + NADH => Glycolate + NAD+  (cytosol)
   Genes: J8J02_RS09125 [WP_027180784_1]

Glyoxylate and dicarboxylate metabolism
1. Glycolate oxidase, EC 1.1.3.15
   Glycolate + O2 => Glyoxylate + Hydrogen peroxide  (cytosol)
   Genes: J8J02_RS02300 [WP_022657748_1]
2. Serine-glyoxilate aminotransferase, EC 2.6.1.45
   Glyoxylate + L-Serine <=> Glycine + Hydroxypyruvate  (cytosol)
   Genes: J8J02_RS11730 [WP_022659572_1]

Nitrite metabolism
1. Hydroxylamine reductase, EC 1.7.99.1
   2 H+ + NADH + Hydroxylamine => H2O + NAD+ + Ammonium  (cytosol)
   Genes: WP_022659522.1

Channel-type facilitator
1. Potassium transport out via proton antiport
   Potassium [cytosol] + H+ [extracellular space] => H+ [cytosol] + Potassium [extracellular space]
   Genes: WP_022658765.1

Anaplerotic Pathway
1. Lactate dehydrogenase
   Menaquinol 8 + 2 Pyruvate + Dihydrolipoyl carrier protein LarG <=> 2 D-Lactate + Menaquinone 8 + Lipoyl carrier protein LarG  (cytosol)
   Genes: WP_022657749.1 and gcvH [WP_022659599_1] and J8J02_RS13595 [WP_022659694_1]

Inositol phosphate metabolism
1. Myo Inositol 1 phosphate synthase, EC 5.5.1.4
   D-Glucose 6-phosphate => 1D-myo-Inositol 1-phosphate  (cytosol)

Respiratory chain
1. NDH 1
   3 H+ [cytosol] + NADPH [cytosol] + Menaquinone 6 [cytosol] => NADP+ [cytosol] + 2 H+ [extracellular space] + Menaquinol 6 [cytosol]

Other
1. Ammomnium proton dissociation
   H+ + Ammonia <=> Ammonium  (cytosol)
   Genes: none (spontaneous)

Biomass and maintenance functions
1. Nucleoside-triphosphatase (ATP), EC 3.6.4.9
   ATP + H2O => ADP + H+ + Phosphate  (cytosol)
   Genes: dnaK [WP_022657731_1] or WP_081640484.1
2. ATP maintenance requirement, EC 3.6.1.15, 3.6.1.3, 3.6.1.5
   ATP + H2O => ADP + H+ + Phosphate  (cytosol)
   Genes: none (spontaneous)

Nitrate Reduction Pathway
1. Nitrite Reductase (hydroxylamine forming)
   5 H+ + Nitrite + 2 Ferredoxin (reduced form 4:2) => H2O + 2 Ferredoxin (oxidized form 4:2) + Hydroxylamine  (cytosol)

Arabinogalactan biosynthesis
1. Rhamnosyltransferase (LPS O16 antigen biosynthesis)
   DTDP-L-rhamnose + Undecaprenyl diphospho N-acetyl-glucosamine => DTDP + H+ + Rhamanosyl-N-acetylglucosamyl-undecaprenyl diphosphate  (cytosol)

Photorespiration/Glyoxylate Degredation
1. Oxalate decarboxylase, EC 4.1.1.2
   H+ + Oxalate => CO2 + Formate  (cytosol)
   Genes: J8J02_RS01630 [WP_022657607_1]

Aromatic Acid Breakdown
1. Phenylacetic acid transport via outer membrane porin
   Phenylacetic acid [extracellular space] <=> Phenylacetic acid [periplasm]

Respiration
1. Polyphosphate kinase
   ATP + Diphosphate => ADP + Inorganic triphosphate  (cytosol)
   Genes: WP_022659561.1
2. Polyphosphate kinase
   ATP + Phosphate => ADP + Diphosphate  (cytosol)
   Genes: WP_022659561.1

Alanine, aspartate and glutamate metabolism
1. Serine-pyruvate aminotransferase, EC 2.6.1.51
   Pyruvate + L-Serine <=> L-Alanine + Hydroxypyruvate  (cytosol)
   Genes: J8J02_RS11730 [WP_022659572_1]

Oxidoreduction of electron transfer metabolites
1. Succinyl-coA reductase (NADPH), EC 1.2.1.76
   H+ + NADPH + Succinyl-CoA <=> CoA + NADP+ + Succinic semialdehyde  (cytosol)
   Genes: WP_022657964.1

SUCC transport
1. Succinate transport via ABC system
   ATP [cytosol] + H2O [cytosol] + Succinate [extracellular space] => ADP [cytosol] + H+ [cytosol] + Phosphate [cytosol] + Succinate [cytosol]
   Genes: J8J02_RS14600 [WP_022658983_1]

Lipopolysaccharide biosynthesis
1. DTDP-4-dehydrorhamnose reductase, EC 1.1.1.133
   DTDP-L-rhamnose + NADP+ <=> DTDP-4-dehydro-6-deoxy-L-mannose + H+ + NADPH  (cytosol)
   Genes: WP_022657280.1

ATP-driven transport
1. L-threonine transport via ABC system
   ATP [cytosol] + H2O [cytosol] + L-Threonine [extracellular space] => ADP [cytosol] + H+ [cytosol] + Phosphate [cytosol] + L-Threonine [cytosol]
   Genes: (J8J02_RS04860 [WP_022658286_1] and J8J02_RS04865 [WP_022658287_1] and J8J02_RS04870 [WP_022658288_1] and J8J02_RS04875 [WP_022658289_1] and J8J02_RS12215 [WP_022659471_1]) or (J8J02_RS08890 [WP_022658656_1] and J8J02_RS08885 [WP_022658657_1] and J8J02_RS08880 [WP_022658658_1] and J8J02_RS08875 [WP_022658659_1] and J8J02_RS08870 [WP_022658660_1])

UREA CYCLE
1. Urease, EC 3.5.1.5
   2 H+ + H2O + Urea => CO2 + 2 Ammonium  (cytosol)
   Genes: (ureA [WP_022659922_1] and J8J02_RS00915 [WP_022659923_1] and WP_027181028.1) or (J8J02_RS00925 [WP_022659921_1] and ureA [WP_022659922_1] and J8J02_RS00915 [WP_022659923_1] and ureE [WP_022659925_1] and WP_022659926.1 and ureG [WP_022659927_1] and WP_027181028.1)

Transport, ABC system
1. Urea transport via ABC system (periplasm)
   ATP [cytosol] + H2O [cytosol] + Urea [periplasm] => ADP [cytosol] + H+ [cytosol] + Phosphate [cytosol] + Urea [cytosol]
   Genes: WP_022659916.1 and WP_022659917.1 and WP_022659918.1 and urtD [WP_022659919_1] and WP_022659920.1